AGORA2 Lactobacillus paracasei Zhang: Urea cycle
Organism: Lactobacillus paracasei Zhang
7 reactions and 7 genes.
Reactions are grouped by the subsystem they have in other AGORA2 strains.

1. N-acetyl-g-glutamyl-phosphate reductase, EC 1.2.1.38
   2-acetamido-5-oxopentanoate + NADP+ + phosphate <-> N-acetyl-L-gamma-glutamyl phosphate(3-) + H+ + NADPH  (cytoplasm)

2. Arginase, EC 3.5.3.1
   L-arginine + H2O -> Ornithine + Urea  (cytoplasm)

3. L Citrulline N5 carbamoyldihydrolase
   L-citrulline + H2O + 2 H+ <-> CO2 + Ammonium + Ornithine  (cytoplasm)
   Genes: WP_003583296.1

4. Glycine Amidinotransferase, Cytosolic, EC 2.1.4.1
   L-arginine + Glycine <-> guanidinoacetic acid + Ornithine  (cytoplasm)
   Genes: WP_003568020.1 or LCAZH_RS12875

5. Ornithine Decarboxylase, EC 4.1.1.17
   H+ + Ornithine -> CO2 + Putrescine  (cytoplasm)
   Genes: LCAZH_RS07880 or WP_003564627.1 or WP_003562664.1 or LCAZH_RS00720

6. Spermidine Synthase, EC 2.5.1.16
   S-Adenosylmethioninamine + Putrescine -> 5-Methylthioadenosine + H+ + Spermidine  (cytoplasm)

7. L-Glutamate 5-Semialdehyde Dehydratase (Spontaneous)
   L-Glutamate 5-semialdehyde -> 1-Pyrroline-5-carboxylate + H2O + H+  (cytoplasm)

Genes: WP_003583296.1, WP_003568020.1, LCAZH_RS12875, LCAZH_RS07880, WP_003564627.1, WP_003562664.1, LCAZH_RS00720